# Ara operon Inactivation (Positive regulation of araBAD) (SMP0667130)

Organism: Pseudomonas aeruginosa
Category: Metabolite Pathway / Signaling
Propagated by homology from SMP0664924

## Summary
The L-arabinose operon, also called the ara or araBAD operon, is an operon required for the breakdown of the five-carbon sugar, L-arabinose, in Escherichia coli. The L-arabinose operon contains three structural genes: araB, araA, araD (collectively known as araBAD), which encode for three metabolic enzymes that are required for the metabolism of L-arabinose. AraB (ribulokinase), AraA (an isomerase), AraD (an epimerase) produced by these genes catalyse conversion of L-arabinose to an intermediate of the pentose phosphate pathway, D-xylulose-5-phosphate. The structural genes of the L-arabinose operon are transcribed from a common promoter into a single transcript, a mRNA. The expression of the L-arabinose operon is controlled as a single unit by the product of regulatory gene araC and the catabolite activator protein (CAP)-cAMP complex. The regulator protein AraC is sensitive to the level of arabinose and plays a dual role as both an activator in the presence of arabinose and a repressor in the absence of arabinose to regulate the expression of araBAD. AraC protein not only controls the expression of araBAD but also auto-regulates its own expression at high AraC levels. ----------------------------------- Negative regulation of araBAD Negative regulation of L-arabinose operon via AraC protein: When arabinose is absent, cells do not need the araBAD products for breaking down arabinose. Therefore, dimeric AraC acts as a repressor: one monomer binds to the operator of the araBAD gene (araO2), another monomer binds to a distant DNA half site known as araI1. This leads to the formation of a DNA loop. This orientation blocks RNA polymerase from binding to the araBAD promoter. Therefore, transcription of structural gene araBAD is inhibited. ----------------------------------- Positive regulation of araBAD Positive regulation of L-arabinose operon via dimeric AraC and CAP/cAMP: Expression of the araBAD operon is activated in the absence of glucose and in the presence of arabinose. When arabinose is present, both AraC and CAP work together and function as activators. ----------------------------------- Autoregulation of AraC: The expression of araC is negatively regulated by its own protein product, AraC. The excess AraC binds to the operator of the araC gene, araO1, at high AraC levels, which physically blocks the RNA polymerase from accessing the araC promoter. Therefore, the AraC protein inhibits its own expression at high concentrations.